A KEGG organism pathway
Organism: Corynebacterium ulcerans BR-AD22 (Prokaryotes > Bacteria > Actinomycetota > Corynebacterium)
Derived from the reference map by orthology, which does not show that the pathway is active here.

Reactions:
* 1-Hydroxymethylnaphthalene => 1-Naphthaldehyde. 1-Hydroxymethylnaphthalene + NAD+ <=> 1-Naphthaldehyde + NADH + H+ (R06917, EC 1.1.1.1). Catalysed by alcohol dehydrogenase, propanol-preferring: CULC22_02122.
* (2-Naphthyl)methanol => 2-Naphthaldehyde. (2-Naphthyl)methanol + NAD+ <=> 2-Naphthaldehyde + NADH + H+ (R06927, EC 1.1.1.1). Catalysed by alcohol dehydrogenase, propanol-preferring: CULC22_02122.

Name of this pathway: Degradation of aromatic compounds - Corynebacterium ulcerans BR-AD22
KEGG pathway cul01220
Class: Pathway map

Microorganisms are known to be capable of degrading diverse chemical substances including man-made chemicals in the environment that are mostly aromatic compounds. This diagram illustrates combination patterns of reaction modules for biodegradation of aromatic compounds, consisting of three main types of ring dihydroxylation modules, followed by meta- or ortho-cleavage modules, together with an optional preprocessing module for converting methyl group to carboxyl group on the aromatic ring.
